ModelinRefCondition_udpgal_c (bgoli/cbmpy-dev), a genome-scale metabolic model of an organism or community that the file does not name: subsystems with one or two reactions
The model file names no subsystems; reactions are grouped by the subsystem or pathway that their identifiers have in BiGG, VMH, KEGG or MetaCyc, so a group may be only a fragment of its pathway.

Nucleotide Metabolism
1. CTP synthase (NH3), EC 6.3.4.2
   ATP + Ammonium + UTP -> ADP + 2 H+ + Phosphate + CTP  (cytosol)

Peptidoglycan biosynthesis
1. Peptidoglycan subunit synthesis Synechocystis sp. PCC6803
   Undecaprenyl-diphospho-N-acetylmuramoyl-(N-acetylglucosamine)-L-ala-D-glu-meso-2,6-diaminopimeloyl-D-ala-D-ala -> H+ + Peptidoglycan subunit of Synechocystis sp. PCC8603 + Undecaprenyl diphosphate  (cytosol)
2. Flypase
   Peptidoglycan subunit of Synechocystis sp. PCC8603 [cytosol] -> Peptidoglycan subunit of Synechocystis sp. PCC8603 [periplasm]

Vitamin B6 metabolism
1. pyridoxine oxidase, EC 1.1.3.12, 1.4.3.5
   O2 + Pyridoxine <-> Hydrogen peroxide + Pyridoxal  (cytosol)
2. pyridoxine 5'-phosphate oxidase
   O2 + Pyridoxine 5'-phosphate <-> Hydrogen peroxide + Pyridoxal 5'-phosphate  (cytosol)

Butanoate metabolism
1. succinate-semialdehyde dehydrogenase (NADP) reversible
   H2O + NADP+ + Succinic semialdehyde <-> 2 H+ + NADPH + Succinate  (cytosol)
2. HCO3 equilibration reaction, EC 4.2.1.1
   CO2 + H2O <-> H+ + Bicarbonate  (cytosol)

Glyoxylate Metabolism
1. glycerate kinase, EC 2.7.1.31
   ATP + (R)-Glycerate -> ADP + H+ + 3-Phospho-D-glycerate  (cytosol)
2. glyoxalate carboligase, EC 4.1.1.47
   H+ + 2 Glyoxylate -> CO2 + 2-Hydroxy-3-oxopropanoate  (cytosol)

Cofactor biosynthesis: Vitamin B12
1. Precorrin 5 <=> Precorrin 6X, EC 2.1.1.152
   H2O + S-Adenosyl-L-methionine + Precorrin 5 -> H+ + Acetate + S-Adenosyl-L-homocysteine + Precorrin 6A  (cytosol)
2. precorrin-8X methylmutase, EC 5.4.99.61
   H+ + Precorrin 8 -> Hydrogenobyrinate  (cytosol)

Tetrahydrobiopterin
1. 6-pyruvoyltetrahydropterin synthase, EC 4.2.3.12
   2-Amino-4-hydroxy-6-(erythro-1,2,3-trihydroxypropyl)dihydropteridine triphosphate -> Inorganic triphosphate + 6-Pyruvoyl-5,6,7,8-tetrahydropterin  (cytosol)

ROS Detoxification
1. catalase, EC 1.11.1.21, 1.11.1.6
   2 Hydrogen peroxide -> O2 + 2 H2O  (cytosol)

Heme Degradation
1. Heme oxygenase 1, EC 1.14.99.3
   5 H+ + 3 O2 + 3 NADPH + Protoheme -> 3 H2O + 3 NADP+ + Biliverdin + Fe2+ + Carbon monoxide  (cytosol)
2. Nad(p)h biliverdin reductase, EC 1.3.1.24
   H+ + NADPH + Biliverdin -> NADP+ + Bilirubin  (cytosol)

PHB byosynthesis
1. acetoacetyl CoA reductase, EC 1.1.1.36
   H+ + NADPH + Acetoacetyl-CoA -> NADP+ + (R)-3-Hydroxybutyryl-CoA  (cytosol)
2. PHB synthetasa
   (R)-3-Hydroxybutyryl-CoA + Growing PHB granule -> CoA + PHB granule  (cytosol)

Respiration
1. polyphosphate kinase
   ATP + Diphosphate <-> ADP + Inorganic triphosphate  (cytosol)

Carbon fixation
1. Ribulose-bisphosphate carboxylase, EC 1.13.11, 4.1.1.39
   O2 + D-Ribulose 1,5-bisphosphate -> 2 H+ + 3-Phospho-D-glycerate + 2-Phosphoglycolate  (cytosol)

TCA cycle
1. Pyruvate dehydrogenase (dihydrolipoamide dehydrogenase) reversible, EC 1.8.1, 1.8.1.4
   NAD+ + Dihydrolipoamide <-> H+ + NADH + Lipoamide  (cytosol)

Amino Acid Metabolism
1. puta3, EC 1.2.1.88, 1.5.1.12
   NAD+ + H2O + L-Glutamate 5-semialdehyde -> 2 H+ + NADH + L-Glutamate  (cytosol)

Sulfur Cysteine and methionine metabolism
1. ferredoxin-sulfite reductase, EC 1.8.7.1
   8 H+ + 6 Reduced ferredoxin + Sulfite -> 3 H2O + 6 Oxidized ferredoxin + Hydrogen sulfide  (cytosol)

Nucleotides
1. nucleoside-diphosphate kinase (ATP_dIDP), EC 2.7.4.6
   ATP + dIDP <-> ADP + dITP  (cytosol)
2. sulfate adenylyltransferase, EC 2.7.7.4
   ATP + H+ + Sulfate -> Diphosphate + Adenosine 5'-phosphosulfate  (cytosol)

cyanophycin metabolism
1. Cyanophycinase
   2 H2O + Cyanophycin (multi-Larginyl-poli [L--aspartic acid]) polimer (n+2) -> L-Aspartate + L-Arginine + Cyanophycin (multi-Larginyl-poli [L--aspartic acid]) polimer (n)  (cytosol)
2. Cyanophycin sinthetase
   2 ATP + L-Aspartate + L-Arginine + Cyanophycin (multi-Larginyl-poli [L--aspartic acid]) polimer (n) -> 2 ADP + 2 H+ + 2 Phosphate + Cyanophycin (multi-Larginyl-poli [L--aspartic acid]) polimer (n+2)  (cytosol)

Central Metabolism
1. glycerol-3-phosphate dehydrogenase (FAD), EC 1.1.5.3, 1.1.99.5
   FAD [cytosol] + Glycerol 3-phosphate [cytosol] -> Dihydroxyacetone phosphate [cytosol] + FADH2 [extracellular space]
2. ribulose-bisphosphate carboxylase, EC 4.1.1.39
   CO2 + H2O + D-Ribulose 1,5-bisphosphate -> 2 H+ + 2 3-Phospho-D-glycerate  (cytosol)

Steroid biosynthesis
1. squalene mutase (cyclizing), EC 5.4.99.17
   Squalene -> Diploptene  (cytosol)
2. squalene mutase (cyclizing), EC 4.2.1.129
   H2O + Squalene -> Diplopterol  (cytosol)

Purine metabolism
1. nucleoside-diphosphate kinase (ATP_IDP), EC 2.7.4.6
   ATP + IDP <-> ADP + ITP  (cytosol)
2. adenine phosphoribosyltransferase, EC 2.4.2.7
   Diphosphate + 5-Amino-1-(5-Phospho-D-ribosyl)imidazole-4-carboxamide <-> 5-Phospho-alpha-D-ribose 1-diphosphate + C04051  (cytosol)

Sterol Metabolism
1. Squalene synthase, EC 2.5.1.21
   H+ + NADPH + 2 Farnesyl diphosphate -> NADP+ + 2 Diphosphate + Squalene  (cytosol)

beta-Alanine metabolism
1. beta-Aminopropion aldehyde_NAD+ oxidoreductase
   NAD+ + H2O + beta-Aminopropion aldehyde -> 2 H+ + NADH + beta-Alanine  (cytosol)

Pyridoxine Metabolism
1. pyridoxal oxidase, EC 1.4.3.5
   0.5 O2 + 2 H2O + Ammonium + Pyridoxal <-> 2 Hydrogen peroxide + Pyridoxamine  (cytosol)

NAD Metabolism
1. NMN synthetase, EC 2.4.2.12
   H+ + 5-Phospho-alpha-D-ribose 1-diphosphate + Nicotinamide -> Diphosphate + NMN  (cytosol)
2. NAD synthase (glutamine-hydrolysing), EC 6.3.5.1
   ATP + H2O + L-Glutamine + Deamino-NAD+ -> H+ + NAD+ + Diphosphate + L-Glutamate + AMP  (cytosol)

Pyrimidine metabolism
1. pyruvate kinase(5), EC 2.7.1.40
   H+ + Phosphoenolpyruvate + IDP -> Pyruvate + ITP  (cytosol)
2. dCTP deaminase, EC 3.5.4.13
   H+ + H2O + CTP -> Ammonium + UTP  (cytosol)

Hydrogen production
1. Bidirectional [NiFe] Hydrogenase, EC 1.12.1.3, 1.12.1.5
   H+ + NADPH <-> NADP+ + H2  (cytosol)

Gluconeogenesis
1. pyruvate dehydrogenase (lipoamide), EC 1.2.4.1
   H+ + Pyruvate + Lipoamide -> CO2 + S-Acetyldihydrolipoamide  (cytosol)
2. pyruvate dehydrogenase (dihydrolipoamide) reversible, EC 2.3.1.12, 2.3.1.168
   CoA + S-Acetyldihydrolipoamide <-> Acetyl-CoA + Dihydrolipoamide  (cytosol)

Glycine, serine, alanine, and threonine metabolism
1. aspartate kinase, irreversible
   ATP + L-Aspartate -> ADP + 4-Phospho-L-aspartate  (cytosol)
2. homoserine dehydrogenase (NADH)
   NAD+ + L-Homoserine <-> H+ + NADH + L-Aspartate 4-semialdehyde  (cytosol)

Polyprenyl Metabolism
1. decaprenyl synthase, EC 2.5.1.91
   Farnesyl diphosphate + 7 Isopentenyl diphosphate -> 7 Diphosphate + all trans Decaprenyl diphosphate  (cytosol)
2. undecaprenyl-diphosphate synthase
   Isopentenyl diphosphate + all trans Decaprenyl diphosphate -> Diphosphate + Undecaprenyl diphosphate  (cytosol)

Phenylalanine metabolism
1. Phenylpyruvate_oxygen oxidoreductase (hydroxylating,decarboxylating), EC 1.13.11.27
   O2 + Phenylpyruvate -> CO2 + 2-Hydroxyphenylacetate  (cytosol)

Transport, Outer Membrane
1. Bicarbonate transport via diffusion (extracellular to periplasm)
   Bicarbonate [extracellular space] <-> Bicarbonate [periplasm]

Glycogen and sucrose metabolism
1. sucrose phosphate synthase, EC 2.4.1.14
   D-Fructose 6-phosphate + UDPglucose -> H+ + UDP + Sucrose 6-phosphate  (cytosol)
2. sucrose-phosphate phosphatase, EC 3.1.3.24
   H2O + Sucrose 6-phosphate -> Phosphate + Sucrose  (cytosol)

Tyrosine metabolism
1. 3,4-Dihydroxyphenylethyleneglycol_NAD+ oxidoreductase, EC 1.1.1.1
   H+ + 3,4-Dihydroxymandelaldehyde + NADH <-> 3,4-Dihydroxyphenylethyleneglycol + NAD+  (cytosol)
2. 4-Hydroxyphenylpyruvate_oxygen oxidoreductase, EC 1.13.11.27
   3-(4-Hydroxyphenyl)pyruvate + O2 -> CO2 + Homogentisate  (cytosol)

Cholesterol metabolism
1. farnesyltranstransferase, EC 2.5.1.29
   Farnesyl diphosphate + Isopentenyl diphosphate -> Diphosphate + Geranylgeranyl diphosphate  (cytosol)

Thiamin Biosynthesis
1. thiazole synthesis from xylulose
   Oxidized ferredoxin + L-Cysteine + L-Tyrosine + 1-deoxy-D-xylulose -> H+ + CO2 + H2O + Pyruvate + Ammonium + Reduced ferredoxin + 4-Hydroxy-benzyl alcohol + 4-Methyl-5-(2-hydroxyethyl)-thiazole  (cytosol)

Thiamine metabolism
1. 4-amino-5-hydroxymethyl-2-methylpyrimidine synthetase
   2 H+ + 5-amino-1-(5-phospho-D-ribosyl)imidazole -> Phosphate + 4-Amino-5-hydroxymethyl-2-methylpyrimidine + Glycolaldehyde  (cytosol)

CoA Biosynthesis
1. 4'-Phosphopantothenate:L-cysteine ligase, EC 6.3.2, 6.3.2.5
   ATP + L-Cysteine + D-4'-Phosphopantothenate -> H+ + Diphosphate + AMP + N-((R)-4-Phosphopantothenoyl)-L-cysteine  (cytosol)

Transport, extracellular
1. co transport via diffusion (extracellular to periplasm)
   Carbon monoxide [extracellular space] <-> Carbon monoxide [periplasm]

Urea cycle/amino group metabolism
1. arginase, EC 3.5.3.1
   H2O + L-Arginine -> Urea + Ornithine  (cytosol)

Calvin cycle/Pentose phosphate pathway
1. phosphoribulokinase, EC 2.7.1.19
   ATP + D-Ribulose 5-phosphate -> ADP + H+ + D-Ribulose 1,5-bisphosphate  (cytosol)

Folate biosynthesis
1. dihydroneopterin aldolase
   Dihydroneopterin -> Glycolaldehyde + 2-Amino-4-hydroxy-6-hydroxymethyl-7,8-dihydropteridine  (cytosol)
2. Dihydropteroate synthase
   4-Aminobenzoate + 2-Amino-4-hydroxy-6-hydroxymethyl-7,8-dihydropteridine -> H2O + Dihydropteroate  (cytosol)

Biomass and maintenance functions
1. Nucleoside-triphosphatase (ATP), EC 3.6.1.15, 3.6.1.3, 3.6.1.5
   ATP + H2O -> ADP + Phosphate + H+  (cytosol)

Galactose metabolism
1. UTP-glucose-1-phosphate uridylyltransferase
   H+ + UTP + D-Glucose 1-phosphate <-> Diphosphate + UDPglucose  (cytosol)
2. galactokinase
   ATP + D-Galactose -> ADP + H+ + alpha-D-Galactose 1-phosphate  (cytosol)

IMP Biosynthesis
1. phosphoribosylaminoimidazole carboxylase, EC 4.1.1.21
   CO2 + 5-amino-1-(5-phospho-D-ribosyl)imidazole <-> H+ + 5-amino-1-(5-phospho-D-ribosyl)imidazole-4-carboxylate  (cytosol)

Transport, ABC system
1. Urea transport via ABC system (periplasm)
   ATP [cytosol] + H2O [cytosol] + Urea [periplasm] -> ADP [cytosol] + H+ [cytosol] + Phosphate [cytosol] + Urea [cytosol]

Vitamin B12 metabolism
1. threonine-phosphate decarboxylase
   H+ + L-Threonine O-3-phosphate -> CO2 + D-1-Aminopropan-2-ol O-phosphate  (cytosol)

COA SYNTHESIS
1. pantetheine-phosphate adenylyltransferase
   ATP + H+ + Pantetheine 4'-phosphate <-> Diphosphate + Dephospho-CoA  (cytosol)

Tryptophan metabolism
1. aldehyde dehydrogenase (indole-3-acetaldehyde, NAD), EC 1.2.1.3
   NAD+ + H2O + Indole-3-acetaldehyde -> 2 H+ + NADH + Indole-3-acetate  (cytosol)

Peptidoglycan Metabolism
1. UDP-N-acetylmuramoyl-L-alanyl-D-glutamyl-L-lysyl-D-alanyl-D-alanine synthetase (gamma-glutamate), EC 6.3.2.10
   ATP + D-Alanyl-D-alanine + Reduced ferredoxin + UDP-N-acetylmuramoyl-L-alanyl-gamma-D-glutamyl-L-lysine -> ADP + Phosphate + Oxidized ferredoxin + UDP-N-acetylmuramoyl-L-alanyl-gamma-D-glutamyl-L-lysyl-D-alanyl-D-alanine  (cytosol)

Glutathione metabolism
1. glutathione peridoxase
   Hydrogen peroxide + 2 Reduced glutathione <-> 2 H2O + Oxidized glutathione  (cytosol)
2. glutathione hydralase (periplasmic), EC 3.4.19, 3.4.19.13
   H2O + Reduced glutathione -> L-Glutamate + Cys-Gly  (cytosol)

Glycine and Serine Metabolism
1. phosphoglycerate dehydrogenase reversible, EC 1.1.1.95
   NAD+ + 3-Phospho-D-glycerate -> H+ + NADH + 3-Phosphohydroxypyruvate  (cytosol)
2. glycine hydroxymethyltransferase, reversible, EC 2.1.2.1
   5,6,7,8-Tetrahydrofolate + L-Serine <-> H2O + Glycine + 5,10-Methylenetetrahydrofolate  (cytosol)

Cofactor and Prosthetic Group Biosynthesis, Porphyrin and Chlorophyll Metabolism
1. cobaltochelatase, EC 6.6.1.2
   ATP + H2O + Co2+ + Hydrogenobyrinate a,c diamide -> ADP + 2 H+ + Phosphate + Cob(II)yrinate a,c diamide  (cytosol)

Heme synthesis
1. glutamate-1-semialdehyde aminotransferase
   L-Glutamate 1-semialdehyde -> 5-Amino-4-oxopentanoate  (cytosol)

Inositol phosphate metabolism
1. myo-Inositol-1-phosphate synthase, EC 5.5.1.4
   D-Glucose 6-phosphate -> 1D-myo-Inositol 1-phosphate  (cytosol)

Terpenoid Biosynthesis
1. geranylgeranyl diphosphate reductase, EC 1.3.1.83
   3 H+ + 3 NADPH + Geranylgeranyl diphosphate -> 3 NADP+ + Phytyl diphosphate  (cytosol)

Phenylalanine, tyrosine and tryptophan biosynthesis
1. Anthranilate synthase 2, EC 4.1.3.27
   chorismate + Ammonium -> H+ + Pyruvate + H2O + Anthranilate  (cytosol)

Glycerolipid metabolism
1. D-Glyceraldehyde dehydrogenase, EC 1.2.1.3
   NAD+ + H2O + D-Glyceraldehyde <-> 2 H+ + NADH + (R)-Glycerate  (cytosol)

Phylloquinone biosynthesis
1. demethylphylloquinone methyltransferase, EC 2.1.1.163
   S-Adenosyl-L-methionine + Demethylphylloquinone -> H+ + S-Adenosyl-L-homocysteine + Phylloquinone  (cytosol)

Glycine, serine and threonine metabolism
1. L-serine ammonia-lyase, EC 4.3.1.15, 4.3.1.17, 4.3.1.19
   L-Serine -> Pyruvate + Ammonium  (cytosol)

Methionine and cysteine metabolism
1. serine O-acetyltransferase, irreversible
   Acetyl-CoA + L-Serine -> CoA + O-Acetyl-L-serine  (cytosol)

Purine synthesis
1. phosphoribosylglycinamide synthetase
   ATP + Glycine + 5-Phospho-beta-D-ribosylamine -> ADP + H+ + Phosphate + N1-(5-Phospho-D-ribosyl)glycinamide  (cytosol)
2. phosphoribosylaminoimidazolesuccinocarboxamide synthase
   ATP + L-Aspartate + 5-amino-1-(5-phospho-D-ribosyl)imidazole-4-carboxylate <-> ADP + H+ + Phosphate + (S)-2-[5-Amino-1-(5-phospho-D-ribosyl)imidazole-4-carboxamido]succinate  (cytosol)

UREA CYCLE
1. urease, EC 3.5.1.5
   2 H+ + H2O + Urea -> CO2 + 2 Ammonium  (cytosol)

Photorespiration/Glyoxylate Degredation
1. oxalate decarboxylase, EC 4.1.1.2
   H+ + Oxalate -> CO2 + Formate  (cytosol)

Transport: Thylakoid Membrane
1. O2 transport (diffusion), lumen
   O2 [thylakoid lumen] <-> O2 [cytosol]
2. H2O transport via diffusion (tilacoid)
   H2O [thylakoid lumen] <-> H2O [cytosol]

Aminosugar metabolism
1. UDP-N-acetyl-D-glucosamine 2-epimerase (Hydrolysis), EC 3.2.1.183, 5.1.3.14, 5.1.3.7
   H2O + UDP-N-acetyl-D-glucosamine <-> H+ + UDP + N-Acetyl-D-mannosamine  (cytosol)

Carbohydrate Metabolism
1. Acetolactate decarboxylase, EC 4.1.1.5
   (S)-2-Acetolactate + H+ <-> CO2 + R-Acetoin  (cytosol)